Bacterial secretion system - Thermus thermophilus HB8
KEGG pathway ttj03070
Organism: Thermus thermophilus HB8 (Prokaryotes > Bacteria > Deinococcota > Thermus)
Genes are placed on KEGG's reference pathway by orthology. The organism may not use every step.
Class: Environmental Information Processing > Membrane transport

Genes:
- TTHA1004: conserved hypothetical membrane protein [K12340]
- TTHA1222: pilin, type IV, putative [K02456]
- TTHA0697: probable SecDF protein-export membrane protein [K12257]
- TTHA0249: preprotein translocase SecE subunit [K03073]
- TTHA1784: putative preprotein translocase, SecG subunit [K03075]
- TTHA1672: preprotein translocase SecY subunit [K03076]
- TTHA0443: putative membrane protein [K03217]
- TTHA1251: preprotein translocase SecA subunit [K03070; EC 7.4.2.8]
- TTHA0436: signal recognition particle-docking protein FtsY [K03110]
- TTHA1036: signal recognition particle protein [K03106; EC 3.6.5.4]
- TTHA0386: Sec-independent protein translocase protein TatA [K03116]
- TTHA0628: Sec-independent protein translocase protein [K03116]
- TTHA0387: Sec-independent protein translocase protein TatC [K03118]
